One subsystem of Zea_mays_SEED_model (dengxiao01/model_contorl), a genome-scale metabolic model of Zea mays: 5 reactions.
The model file names no subsystems; reactions are grouped by the subsystem or pathway that their identifiers have in BiGG, VMH, KEGG or MetaCyc, so a group may be only a fragment of its pathway.

1. LL-2,6-Diaminoheptanedioate 2-epimerase, EC 5.1.1.7
   LL-2,6-Diaminopimelate <=> meso-2,6-Diaminopimelate  (stroma_0)
   Genes: unknown gene

2. meso 2 6 diaminoheptanedioate carboxy lyase L lysine forming d0, EC 4.1.1.20
   H+ + meso-2,6-Diaminopimelate => CO2 + L-Lysine  (stroma_0)
   Genes: unknown gene

3. LL-2,6-diaminoheptanedioate:2-oxoglutarate aminotransferase, EC 2.6.1.83
   2-Oxoglutarate + LL-2,6-Diaminopimelate <=> H2O + L-Glutamate + H+ + tetrahydrodipicolinate  (stroma_0)
   Genes: unknown gene

4. 2,3,4,5-Tetrahydrodipicolinate:NAD+ oxidoreductase, EC 1.3.1.26
   NAD + tetrahydrodipicolinate <=> NADH + H+ + Dihydrodipicolinate  (stroma_0)
   Genes: unknown gene

5. 2,3,4,5-Tetrahydrodipicolinate:NADP+ oxidoreductase, EC 1.3.1.26
   NADP + tetrahydrodipicolinate <=> NADPH + H+ + Dihydrodipicolinate  (stroma_0)
   Genes: unknown gene

Subsystem: Lysine biosynthesis